Pathway: O-Antigen nucleotide sugar biosynthesis - Rheinheimera sp. F8
KEGG pathway rhei00541
Organism: Rheinheimera sp. F8 (Prokaryotes > Bacteria > other Gammaproteobacteria > Rheinheimera)
Derived from the reference map by orthology, which does not show that the pathway is active here.
Class: Metabolism > Glycan biosynthesis and metabolism

[GDP-L-Fuc biosynthesis, GDP-Man => GDP-L-Fuc (module M01016, complete in this genome)]
1. GDP-mannose => GDP-4-dehydro-6-deoxy-D-mannose. GDP-mannose <=> GDP-4-dehydro-6-deoxy-D-mannose + H2O (R00888, EC 4.2.1.47). Catalysed by GDPmannose 4,6-dehydratase: ATY27_15630.
2. GDP-4-dehydro-6-deoxy-D-mannose => GDP-L-fucose. GDP-L-fucose + NADP+ <=> GDP-4-dehydro-6-deoxy-D-mannose + NADPH + H+ (R05692, EC 1.1.1.271). Catalysed by GDP-L-fucose synthase: ATY27_15625.

[Further reactions]
UDP-glucose => UDP-glucuronate. UDP-glucose + H2O + 2 NAD+ <=> UDP-glucuronate + 2 NADH + 2 H+ (R00286, EC 1.1.1.22). Catalysed by UDPglucose 6-dehydrogenase: ATY27_15740.
dTDP-4-oxo-6-deoxy-D-glucose => dTDP-4-amino-4,6-dideoxy-D-galactose. dTDP-4-amino-4,6-dideoxy-D-galactose + 2-Oxoglutarate <=> dTDP-4-oxo-6-deoxy-D-glucose + L-Glutamate (R04438, EC 2.6.1.59). Catalysed by dTDP-4-amino-4,6-dideoxygalactose transaminase: ATY27_00010.
D-Mannose 1-phosphate <=> GDP-mannose. GTP + D-Mannose 1-phosphate <=> Diphosphate + GDP-mannose (R00885, EC 2.7.7.13). Catalysed by mannose-1-phosphate guanylyltransferase: cpsB (ATY27_15620).
D-Glucose 1-phosphate <=> UDP-glucose. UTP + D-Glucose 1-phosphate <=> Diphosphate + UDP-glucose (R00289, EC 2.7.7.9). Catalysed by UTP--glucose-1-phosphate uridylyltransferase: ATY27_15745.
N-Acetyl-alpha-D-glucosamine 1-phosphate => UDP-N-acetyl-alpha-D-glucosamine. UTP + N-Acetyl-alpha-D-glucosamine 1-phosphate <=> Diphosphate + UDP-N-acetyl-alpha-D-glucosamine (R00416, EC 2.7.7.23). Catalysed by bifunctional UDP-N-acetylglucosamine pyrophosphorylase / glucosamine-1-phosphate N-acetyltransferase: glmU (ATY27_02295).

[Other genes on the map]
ATY27_00050: UDP-galactopyranose mutase [K01854; EC 5.4.99.9]
ATY27_15735: protein CapI [K08679; EC 5.1.3.6]
ATY27_15615: phosphomannomutase [K01840; EC 5.4.2.8]

[Modules complete in this genome]
GDP-L-Fuc biosynthesis, GDP-Man => GDP-L-Fuc (M01016)
